Lactobacillus rhamnosus strain Lr032 (Tjmoutinho/Lactobacillus): genome-scale metabolic model of Lacticaseibacillus rhamnosus
File 47715.97.xml in the GitHub repository Tjmoutinho/Lactobacillus.

The model has 1101 reactions, 1150 metabolites and 769 genes. Metabolites by compartment: cytosol 1045, extracellular 105.
The model file names no subsystems; reactions are grouped by the subsystem or pathway that their identifiers have in BiGG, VMH, KEGG or MetaCyc, so a group may be only a fragment of its pathway.

Subsystems (reactions, genes):
- Reactions with no subsystem: 286, 282
- Transport: 112, 135
- Exchange and demand reactions: 106, 0
- Purine metabolism: 53, 56
- Pyrimidine metabolism: 45, 48
- Glycolysis / Gluconeogenesis: 23, 40
- Glycine, serine and threonine metabolism: 20, 27
- Pentose phosphate pathway: 18, 33
- Pentose and glucuronate interconversions: 17, 17
- Galactose metabolism: 15, 29
- Amino sugar and nucleotide sugar metabolism: 15, 21
- Porphyrin and chlorophyll metabolism: 14, 3
- Histidine metabolism: 13, 15
- Starch and sucrose metabolism: 12, 17
- Arginine and proline metabolism: 12, 12
- Alanine, aspartate and glutamate metabolism: 12, 18
- Fatty acid biosynthesis: 12, 6
- One carbon pool by folate: 11, 9
- Pantothenate and CoA biosynthesis: 10, 9
- Pyruvate metabolism: 10, 26
- Fructose and mannose metabolism: 10, 20
- Terpenoid backbone biosynthesis: 9, 16
- Glycerophospholipid metabolism: 9, 9
- Streptomycin biosynthesis: 8, 9
- Lysine biosynthesis: 8, 9
- Propanoate metabolism: 8, 17
- Glyoxylate and dicarboxylate metabolism: 8, 13
- Nicotinate and nicotinamide metabolism: 8, 11
- Peptidoglycan biosynthesis: 7, 6
- Thiamine metabolism: 7, 9
- Cysteine and methionine metabolism: 7, 15
- Naphthalene degradation: 7, 5
- Ubiquinone and other terpenoid-quinone biosynthesis: 7, 8
- Primary bile acid biosynthesis: 6, 2
- Vitamin B6 metabolism: 6, 5
- Phenylalanine, tyrosine and tryptophan biosynthesis: 6, 10
- Fatty acid elongation: 6, 2
- Inositol phosphate metabolism: 6, 7
- Anthocyanin biosynthesis: 6, 1
- Glutathione metabolism: 5, 6
- Sphingolipid metabolism: 4, 5
- Atrazine degradation: 4, 2
- Retinol metabolism: 4, 5
- Valine, leucine and isoleucine degradation: 4, 3
- Folate biosynthesis: 4, 3
- Tryptophan metabolism: 4, 5
- Methane metabolism: 3, 9
- Phenylalanine metabolism: 3, 9
- Citrate cycle (TCA cycle): 3, 3
- Glycerolipid metabolism: 3, 9
- Ascorbate and aldarate metabolism: 3, 4
- Taurine and hypotaurine metabolism: 3, 7
- Geraniol degradation: 3, 2
- Riboflavin metabolism: 3, 2
- Carbon fixation in photosynthetic organisms: 3, 6
- Chloroalkane and chloroalkene degradation: 3, 4
- Drug metabolism - cytochrome P450: 3, 3
- Butanoate metabolism: 3, 4
- D-Glutamine and D-glutamate metabolism: 3, 3
- Limonene and pinene degradation: 2, 2
- glycerol-3-phosphate to cytochrome bo oxidase electron transfer: 2, 1
- beta-Alanine metabolism: 2, 5
- Fatty Acid Degradation: 2, 5
- Steroid biosynthesis: 2, 1
- Arachidonic acid metabolism: 2, 1
- Ether lipid metabolism: 2, 2
- Polycyclic aromatic hydrocarbon degradation: 2, 2
- Lysine degradation: 2, 1
- D-Alanine metabolism: 2, 3
- Carotenoid biosynthesis: 2, 2
- Glycosphingolipid biosynthesis - ganglio series: 2, 4
- Benzoate degradation: 2, 2
- long-chain fatty acid activation: 2, 2
- Drug metabolism - other enzymes: 2, 3
- Tyrosine metabolism: 2, 5
- glycine betaine biosynthesis IV (from glycine): 2, 0
- superpathway of chorismate metabolism: 2, 0
- S-adenosyl-L-methionine cycle I: 1, 1
- superpathway of (Kdo)2-lipid A biosynthesis: 1, 1
- (aminomethyl)phosphonate degradation: 1, 1
- 2-deoxy-D-glucose 6-phosphate degradation: 1, 1
- pyruvate fermentation to opines: 1, 1
- fructan biosynthesis: 1, 4
- glycerol degradation I: 1, 1
- citrate lyase activation: 1, 2
- Clavulanic acid biosynthesis: 1, 1
- Aminobenzoate degradation: 1, 1
- Synthesis and degradation of ketone bodies: 1, 1
- Lipoic acid metabolism: 1, 2
- succinoglycan biosynthesis: 1, 2
- Selenocompound metabolism: 1, 2
- Flavone and flavonol biosynthesis: 1, 1
- rubber biosynthesis: 1, 3
- Nitrogen metabolism: 1, 2
- sophoraflavanone G biosynthesis: 1, 1
- glycerol degradation V: 1, 3
- heterolactic fermentation: 1, 2
- ATP biosynthesis: 1, 8
- Lipopolysaccharide biosynthesis: 1, 2
- superpathway of methylglyoxal degradation: 1, 4
- aerobic respiration I (cytochrome c): 1, 1
- dibenzothiophene desulfurization: 1, 2
- lactose degradation II: 1, 2
- Cyanoamino acid metabolism: 1, 2
- ophiobolin F biosynthesis: 1, 5
- Metabolism of xenobiotics by cytochrome P450: 1, 3
- vicianin bioactivation: 1, 2
- L-lysine biosynthesis V: 1, 2
- superpathway of cytosolic glycolysis (plants), pyruvate dehydrogenase and TCA cycle: 1, 2
- Styrene degradation: 1, 1
- C5-Branched dibasic acid metabolism: 1, 1
- sedoheptulose bisphosphate bypass: 1, 3
- pentose phosphate pathway (oxidative branch) I: 1, 2
- 2'-deoxymugineic acid phytosiderophore biosynthesis: 1, 1
- superpathway of pentose and pentitol degradation: 1, 2
- enterobacterial common antigen biosynthesis: 1, 0
- L-leucine degradation I: 1, 0
- poly(ribitol phosphate) wall teichoic acid biosynthesis I (B. subtilis): 1, 0
- L-isoleucine degradation I: 1, 0

Biomass reaction GramPositiveBiomass auto biomass: 41.2914 ATP + 0.00793966 NAD + 0.00793966 NADP + 0.00793966 CoA + 0.00793966 FAD + 0.00793966 Pyridoxal phosphate + 0.00793966 S-Adenosyl-L-methionine + 0.261005 L-Glutamate + 0.00793966 Heme + 0.00793966 Mn2+ + 0.409331 Glycine + 0.00793966 Zn2+ + 0.267561 L-Alanine + 0.0424026 GTP + 0.323695 L-Lysine + 0.148326 L-Aspartate + 0.00793966 GSH + 0.00793966 Sulfate + 0.193398 L-Arginine + 0.0261242 CTP + 0.261005 L-Glutamine + 0.216753 L-Serine + 0.00793966 TPP + 0.00793966 Cu2+ + 0.113498 L-Methionine + 0.0282247 UTP + 0.00793966 Ca2+ + 0.0544956 L-Tryptophan + 0.176189 L-Phenylalanine + 41.257 H+ + 0.11104 L-Tyrosine + 0.056954 L-Cysteine + 0.00793966 Tetrahydrofolate + 0.00793966 Cl- + 0.34746 L-Leucine + 0.0143563 dATP + 0.00793966 Putrescine + 0.0819482 L-Histidine + 0.161028 L-Proline + 0.148326 L-Asparagine + 0.00793966 Co2+ + 0.307716 L-Valine + 0.186842 L-Threonine + 0.00793966 Calomide + 0.00793966 10-Formyltetrahydrofolate + 0.00793966 K+ + 0.00793966 Riboflavin + 0.0125181 dGTP + 0.00793966 Mg + 0.00793966 Spermidine + 0.270429 L-Isoleucine + 0.00793966 5-Methyltetrahydrofolate + 0.0125181 dCTP + 0.0143563 TTP + 0.00793966 Siroheme + 0.00180606 Bactoprenyl diphosphate + 0.00793966 Fe2+ + 0.00793966 fe3 + 0.00180606 tcam + 0.00793966 ACP + 0.00793966 2-Demethylmenaquinone 8 + 0.00793966 Menaquinone 8 + 0.00858713 phosphatidylethanolamine dioctadecanoyl + 0.00858713 Phosphatidylglycerol dioctadecanoyl + 0.00793966 Ubiquinone-8 + 0.00180606 Peptidoglycan polymer (n subunits) + 0.00180606 glycerol teichoic acid (n=45), linked, unsubstituted + 0.00180606 glycerol teichoic acid (n=45), linked, D-ala substituted + 0.00180606 glycerol teichoic acid (n=45), linked, glucose substituted + 0.00858713 Diisoheptadecanoylphosphatidylethanolamine + 0.00858713 Dianteisoheptadecanoylphosphatidylethanolamine + 0.00858713 Diisoheptadecanoylphosphatidylglycerol + 0.00858713 Dianteisoheptadecanoylphosphatidylglycerol + 0.00180606 Stearoyllipoteichoic acid (n=24), linked, unsubstituted + 0.00180606 Isoheptadecanoyllipoteichoic acid (n=24), linked, unsubstituted + 0.00180606 Anteisoheptadecanoyllipoteichoic acid (n=24), linked, unsubstituted + 0.00180606 Stearoyllipoteichoic acid (n=24), linked, glucose substituted + 0.00180606 Isoheptadecanoyllipoteichoic acid (n=24), linked, glucose substituted + 0.00180606 Anteisoheptadecanoyllipoteichoic acid (n=24), linked, glucose substituted + 0.00180606 Stearoyllipoteichoic acid (n=24), linked, N-acetyl-D-glucosamine + 0.00180606 Isoheptadecanoyllipoteichoic acid (n=24), linked, N-acetyl-D-glucosamine + 0.00180606 Anteisoheptadecanoyllipoteichoic acid (n=24), linked, N-acetyl-D-glucosamine + 0.00180606 Stearoyllipoteichoic acid (n=24), linked, D-alanine substituted + 0.00180606 Isoheptadecanoyllipoteichoic acid (n=24), linked, D-alanine substituted + 0.00180606 Anteisoheptadecanoyllipoteichoic acid (n=24), linked, D-alanine substituted + 0.00858713 Stearoylcardiolipin (B. subtilis) + 0.00858713 Isoheptadecanoylcardiolipin (B. subtilis) + 0.00858713 Anteisoheptadecanoylcardiolipin (B. subtilis) + Protein biosynthesis + DNA replication + RNA transcription => 45.354 H2O + 41.257 ADP + 41.2491 Phosphate + 0.184895 PPi + 0.00793966 Dimethylbenzimidazole + 0.00793966 Cobinamide + Biomass + 0.00793966 apo-ACP + 0.00722423 Peptidoglycan polymer (n-1 subunits)